Ribosome biogenesis in eukaryotes - Escherichia coli O17:K52:H18 UMN026 (ExPEC)
KEGG pathway eum03008
Organism: Escherichia coli O17:K52:H18 UMN026 (ExPEC) (Prokaryotes > Bacteria > Enterobacteria > Escherichia)
Genes are placed on KEGG's reference pathway by orthology. The organism may not use every step.
Class: Genetic Information Processing > Translation

Genes
- rnc (ECUMN_2888): RNase III [K03685; EC 3.1.26.3]
- orn (ECUMN_4696): oligoribonuclease [K13288; EC 3.1.-.-]
